One subsystem of Path2Models BMID000000142518, a genome-scale metabolic model of Gordonibacter pamelaeae 7-10-1-b: 2 reactions and 2 genes.
The model assigns no subsystems; reactions are grouped by the KEGG pathway of their KEGG reaction, so a group may be only a fragment of its pathway. Arrows are two-way because the pipeline did not curate directions.

1. acetyl-CoA:L-serine O-acetyltransferase, EC 2.3.1.30
   CoA + O-acetyl-L-serine zwitterion <-> acetyl-CoA(4-) + L-serine  (intracellular)
   Genes: GPA_07240

2. Succinyl-CoA:L-homoserine O-succinyltransferase, EC 2.3.1.46
   CoA + O-succinyl-L-homoserinate(1-) <-> L-homoserine zwitterion + succinyl-CoA(5-)  (intracellular)
   Genes: GPA_11030

Subsystem: Sulfur metabolism